One subsystem of 1633135.0 (lanl/friendlyNets), a genome-scale metabolic model of Desulfosporosinus cupriresistens: 13 reactions and 11 genes.
The model file names no subsystems; reactions are grouped by the subsystem or pathway that their identifiers have in BiGG, VMH, KEGG or MetaCyc, so a group may be only a fragment of its pathway.

1. chorismate:L-glutamine aminotransferase, EC 2.6.1.85
   L-Glutamine + Chorismate <-> L-Glutamate + ADC  (cytosol)
   Genes: WP_068965861.1 or WP_068965861.1

2. 7,8-dihydropteroate:L-glutamate ligase (ADP-forming), EC 6.3.2.12, 6.3.2.17
   ATP + L-Glutamate + Dihydropteroate -> ADP + Phosphate + H+ + Dihydrofolate  (cytosol)
   Genes: WP_068964993.1 and WP_068964993.1

3. Tetrahydrofolate:L-glutamate gamma-ligase (ADP-forming), EC 6.3.2.17
   ATP + L-Glutamate + Tetrahydrofolate -> THF-L-glutamate + ADP + Phosphate + H+  (cytosol)
   Genes: WP_068964993.1

4. 4-amino-4-deoxychorismate pyruvate-lyase, EC 4.1.3.38
   ADC -> Pyruvate + H+ + ABEE  (cytosol)
   Genes: WP_068965863.1

5. 2-amino-4-hydroxy-6-hydroxymethyl-7,8-dihydropteridine-diphosphate:4-aminobenzoate 2-amino-4-hydroxydihydropteridine-6-methenyltransferase, EC 2.5.1.15
   ABEE + 2-Amino-4-hydroxy-6-hydroxymethyl-7-8-dihydropteridinediphosphate -> PPi + H+ + Dihydropteroate  (cytosol)
   Genes: WP_068965433.1 or WP_068965436.1

6. 2-amino-4-hydroxy-6-hydroxymethyl-7,8-dihydropteridine:4-aminobenzoate 2-amino-4-hydroxydihydropteridine-6-methenyltransferase, EC 2.5.1.15
   ABEE + 6-hydroxymethyl dihydropterin <-> H2O + Dihydropteroate  (cytosol)
   Genes: WP_068965433.1 or WP_068965436.1

7. GTP 8,9-hydrolase, EC 3.5.4.16
   H2O + GTP -> Formamidopyrimidine nucleoside triphosphate  (cytosol)
   Genes: WP_176716267.1

8. formamidopyrimidine nucleoside triphosphate amidohydrolase, EC 3.5.4.16
   Formamidopyrimidine nucleoside triphosphate + H2O <-> 2,5-Diaminopyrimidine nucleoside triphosphate + Formate + H+  (cytosol)
   Genes: WP_176716267.1

9. 2,5-Diaminopyrimidine nucleoside triphosphate mutase, EC 3.5.4.16
   2,5-Diaminopyrimidine nucleoside triphosphate <-> 2,5-Diamino-6-(5'-triphosphoryl-3',4'-trihydroxy-2'-oxopentyl)- amino-4-oxopyrimidine  (cytosol)
   Genes: WP_068964827.1 or WP_068964826.1 or WP_176716267.1

10. 2-Amino-4-hydroxy-6-(erythro-1,2,3-trihydroxypropyl) dihydropteridine triphosphate hydrolase, EC 3.5.4.16
   2,5-Diamino-6-(5'-triphosphoryl-3',4'-trihydroxy-2'-oxopentyl)- amino-4-oxopyrimidine -> 7,8-Dihydroneopterin 3'-triphosphate + H2O  (cytosol)
   Genes: WP_068962799.1 or WP_176716267.1

11. 2-Amino-4-hydroxy-6-(erythro-1,2,3-trihydroxypropyl) dihydropteridine triphosphate phosphohydrolase (alkaline optimum), EC 3.1.3.1
   3 H2O + 7,8-Dihydroneopterin 3'-triphosphate -> 3 Phosphate + 3 H+ + Dihydroneopterin  (cytosol)
   Genes: WP_083236939.1

12. 2-amino-4-hydroxy-6-(D-erythro-1,2,3-trihydroxypropyl)-7,8-dihydropteridine glycolaldehyde-lyase, EC 4.1.2.25
   Dihydroneopterin <-> Glycolaldehyde + 6-hydroxymethyl dihydropterin  (cytosol)
   Genes: WP_068965435.1

13. ATP:2-amino-4-hydroxy-6-hydroxymethyl-7,8-dihydropteridine 6'-pyrophosphotransferase, EC 2.7.6.3
   ATP + 6-hydroxymethyl dihydropterin -> AMP + H+ + 2-Amino-4-hydroxy-6-hydroxymethyl-7-8-dihydropteridinediphosphate  (cytosol)
   Genes: WP_068965433.1

Genes: WP_068965433.1, WP_068965436.1, WP_068965435.1, WP_068962799.1, WP_176716267.1, WP_068964827.1, WP_068964826.1, WP_083236939.1, WP_068965863.1, WP_068965861.1, WP_068964993.1

Subsystem: Folate biosynthesis